Calvin-Benson cycle in Arabidopsis thaliana
Subsystem of Arnold2014_WT_Cntl_Loopless_Cyclic_D0 (HAHerrmann/FluxSamplingCol0Fum2), a genome-scale metabolic model of Arabidopsis thaliana. It holds 5 reactions and 19 genes.

1. SBP aldolase, EC 4.1.2.13
   Erythrose 4-phosphate + Dihydroxyacetone phosphate -> Sedoheptulose 1,7-bisphosphate  (chloroplast)
   Genes: 4*(PDE345 [AT2G01140] or FBA5 [AT4G26530] or FBA8 [AT3G52930] or FBA2 [AT4G38970] or FBA4 [AT5G03690] or FBA1 [AT2G21330])

2. SBPase_h, EC 3.1.3.37
   H2O, water + Sedoheptulose 1,7-bisphosphate -> Orthophosphate + Sedoheptulose 7-phosphate  (chloroplast)
   Genes: 2*(SBPASE [AT3G55800])

3. Ru5P kinase, EC 2.7.1.19
   Ribulose 5-phosphate + ATP -> H+, proton + Ribulose 1,5-bisphosphate + ADP  (chloroplast)
   Genes: 2*(PRK [AT1G32060])

4. GAP dehydrogenase, EC 1.2.1.13
   NADPH + 3-Phospho-D-glyceroyl phosphate + H+, proton -> NADP+ + Glyceraldehyde 3-phosphate + Orthophosphate  (chloroplast)
   Genes: 4*(GAPA [AT3G26650] or GAPA-2 [AT1G12900]) or (2*(GAPA [AT3G26650] or GAPA-2 [AT1G12900]) and 2*(GAPB [AT1G42970]))
   Evidence: PMID 20516587

5. RuBisCO, EC 4.1.1.39
   H2O, water + Ribulose 1,5-bisphosphate + CO2, carbon dioxide -> 2 3-Phosphoglycerate + 2 H+, proton  (chloroplast)
   Genes: 8*(rbcL [ATCG00490]) and 8*(RBCS1B [AT5G38430] or RBCS2B [AT5G38420] or RBCS1A [AT1G67090] or RBCS3B [AT5G38410])